Organism: Homo sapiens
Category: Metabolite Pathway / Metabolic

Summary:
A triglyceride (TG, triacylglycerol, TAG, or triacylglyceride) is an ester derived from glycerol and three fatty acids. Triglycerides are the main constituents of body fat in humans and other animals, as well as vegetable fat. They are also present in the blood to enable the bidirectional transference of adipose fat and blood glucose from the liver, and are a major component of human skin oils. (Wikipedia) De novo biosynthesis of triglycerides is also known as the phosphatidic acid pathway, and it is mainly associated with the liver and adipose tissue. All membrane-localized enzymes are coloured dark green in the image. First, dihydroxyacetone phosphate (or glycerone phosphate) from glycolysis is used by the cytosolic enzyme glycerol-3-phosphate dehydrogenase [NAD(+)] to synthesize sn-glycerol 3-phosphate. Second, the mitochondrial outer membrane enzyme glycerol-3-phosphate acyltransferase esterifies an acyl-group to the sn-1 position of sn-glycerol 3-phosphate to form 1-acyl-sn-glycerol 3-phosphate (lysophosphatidic acid or LPA). The next three steps are localized to the endoplasmic reticulum membrane. The enzyme 1-acyl-sn-glycerol-3-phosphate acyltransferase converts LPA into phosphatidic acid (1,2-diacyl-sn-glycerol 3-phosphate) by esterifying an acyl-group to the sn-2 position of the glycerol backbone. Next, magnesium-dependent phosphatidate phosphatase catalyzes the conversion of phosphatidic acid into diacylglycerol. Last, the enzyme diacylglycerol O-acyltransferase synthesizes triacylglycerol from diacylglycerol and a fatty acyl-CoA.

Reactions and transport:
1. NADH + Dihydroxyacetone phosphate + Hydrogen Ion => NAD + Glycerol 3-phosphate; catalysed by Glycerol-3-phosphate dehydrogenase [NAD(+)], cytoplasmic (GPD1)
2. Octanoyl-CoA + Glycerol 3-phosphate => Coenzyme A + LPA(8:0/0:0); catalysed by Glycerol-3-phosphate acyltransferase 1, mitochondrial (GPAM)
3. LPA(8:0/0:0) + Eicosanoyl-CoA => Coenzyme A + PA(8:0/20:0); catalysed by 1-acyl-sn-glycerol-3-phosphate acyltransferase alpha (AGPAT1)
4. PA(8:0/20:0) + Water => DG(8:0/20:0/0:0) + Phosphate; catalysed by Phosphatidate phosphatase LPIN1 (LPIN1)
5. Eicosanoyl-CoA + DG(8:0/20:0/0:0) => Coenzyme A + TG(8:0/20:0/20:0); catalysed by Diacylglycerol O-acyltransferase 1 (DGAT1)

Linked pathways:
Glycolysis via Dihydroxyacetone phosphate

Proteins:
Glycerol-3-phosphate acyltransferase 1, mitochondrial (GPAM, Q9HCL2); Glycerol-3-phosphate dehydrogenase [NAD(+)], cytoplasmic (GPD1, P21695); 1-acyl-sn-glycerol-3-phosphate acyltransferase alpha (AGPAT1, Q99943); Diacylglycerol O-acyltransferase 1 (DGAT1, O75907); Phosphatidate phosphatase LPIN1 (LPIN1, Q14693)

Metabolites:
Coenzyme A; DG(8:0/20:0/0:0); Dihydroxyacetone phosphate; Eicosanoyl-CoA; Glycerol 3-phosphate; Hydrogen Ion; LPA(8:0/0:0); NAD; NADH; Octanoyl-CoA; PA(8:0/20:0); Phosphate; TG(8:0/20:0/20:0); Water

References:
PMID 18238778, PMID 21873652, PMID 16214399, PMID 8944226, PMID 24549054, PMID 7772607, PMID 14702039, PMID 17974005

Pathway: De Novo Triacylglycerol Biosynthesis TG(8:0/20:0/20:0) (SMP0026712, PW027587)